Lactobacillus paracasei strain TK1501 (Tjmoutinho/Lactobacillus): Fatty acid biosynthesis
Organism: Lacticaseibacillus paracasei
12 reactions and 5 genes.
The model file names no subsystems; reactions are grouped by the subsystem or pathway that their identifiers have in BiGG, VMH, KEGG or MetaCyc, so a group may be only a fragment of its pathway.

reaction | equation | compartment | EC | gene rule | PMID
[Acyl-carrier-protein] acetyltransferase | CoA + H+ + hexadecanoyl-acp <=> Palmitoyl-CoA + ACP | cytosol | - | 1597_._127_._peg_._2060 | -
Malonyl-CoA:[acyl-carrier-protein] S-malonyltransferase | H+ + Malonyl-CoA + ACP <=> CoA + Malonyl-acyl-carrierprotein- | cytosol | 2.3.1.39, 2.3.1.85, 2.3.1.86 | 1597_._127_._peg_._2060 | -
butyryl-[acyl-carrier protein]:malonyl-[acyl-carrier-protein] C-acyltransferase (decarboxylating) | Butyryl-ACP + Malonyl-acyl-carrierprotein- => CO2 + 3-Oxohexanoyl-[acp] + ACP | cytosol | 2.3.1.179, 2.3.1.180, 2.3.1.41 | 1597_._127_._peg_._2058 and 1597_._127_._peg_._2063 | -
acetyl-CoA:[acyl-carrier-protein] S-acetyltransferase | Acetyl-CoA + ACP <=> CoA + Acetyl-ACP | cytosol | 2.3.1.179, 2.3.1.180, 2.3.1.38 | 1597_._127_._peg_._2058 and 1597_._127_._peg_._2063 | -
Acyl-[acyl-carrier-protein]:malonyl-[acyl-carrier-protein] C-acyltransferase (decarboxylating) | Malonyl-acyl-carrierprotein- + Acetyl-ACP => CO2 + Acetoacetyl-ACP + ACP | cytosol | 2.3.1.179, 2.3.1.180, 2.3.1.41 | 1597_._127_._peg_._2058 and 1597_._127_._peg_._2063 | -
hexanoyl-[acyl-carrier protein]:malonyl-[acyl-carrier-protein] C-acyltransferase (decarboxylating) | H+ + Hexanoyl-ACP + Malonyl-acyl-carrierprotein- => CO2 + 3-oxooctanoyl-acp + ACP | cytosol | 2.3.1.179, 2.3.1.180, 2.3.1.41 | 1597_._127_._peg_._2058 and 1597_._127_._peg_._2063 | -
Decanoyl-[acyl-carrier protein]:malonyl-[acyl-carrier-protein] C-acyltransferase (decarboxylating) | Decanoyl-ACP + Malonyl-acyl-carrierprotein- => CO2 + 3-oxododecanoyl-acp + ACP | cytosol | 2.3.1.179, 2.3.1.180, 2.3.1.41 | 1597_._127_._peg_._2058 and 1597_._127_._peg_._2063 | -
dodecanoyl-[acyl-carrier-protein]:malonyl-[acyl-carrier-protein] C-acyltransferase (decarboxylating) | Dodecanoyl-ACP + Malonyl-acyl-carrierprotein- => CO2 + 3-oxotetradecanoyl-acp + ACP | cytosol | 2.3.1.179, 2.3.1.180, 2.3.1.41 | 1597_._127_._peg_._2058 and 1597_._127_._peg_._2063 | -
Tetradecanoyl-[acyl-carrier protein]:malonyl-[acyl-carrier-protein] C-acyltransferase (decarboxylating) | Myristoyl-ACP + Malonyl-acyl-carrierprotein- => CO2 + 3-oxohexadecanoyl-acp + ACP | cytosol | 2.3.1.179, 2.3.1.180, 2.3.1.41 | 1597_._127_._peg_._2058 and 1597_._127_._peg_._2063 | -
Octanoyl-[acyl-carrier protein]:malonyl-[acyl-carrier-protein] C-acyltransferase (decarboxylating) | Octanoyl-ACP + Malonyl-acyl-carrierprotein- => CO2 + 3-oxodecanoyl-acp + ACP | cytosol | 2.3.1.179, 2.3.1.180, 2.3.1.41 | 1597_._127_._peg_._2058 and 1597_._127_._peg_._2063 | -
Palmitate:CoA ligase (AMP-forming) | ATP + CoA + Palmitate => PPi + AMP + H+ + Palmitoyl-CoA | cytosol | 6.2.1.3 | 1597_._127_._peg_._2402 | -
Acetyl-CoA:carbon-dioxide ligase (ADP-forming) | ATP + Acetyl-CoA + H2CO3 <=> ADP + Phosphate + H+ + Malonyl-CoA | cytosol | 6.4.1.2 | 1597_._127_._peg_._1873 | -

Genes: 1597_._127_._peg_._2058, 1597_._127_._peg_._2063, 1597_._127_._peg_._2060, 1597_._127_._peg_._2402, 1597_._127_._peg_._1873